# Biosynthesis of secondary metabolites - Cnuibacter physcomitrellae (part 2 of 2)
KEGG pathway cphy01110
Organism: Cnuibacter physcomitrellae (Prokaryotes > Bacteria > Actinomycetota > Cnuibacter)
Derived from the reference map by orthology, which does not show that the pathway is active here.

## Further reactions
  Glycerone phosphate <=> sn-Glycerol 1-phosphate. sn-Glycerol 1-phosphate + NAD+ <=> Glycerone phosphate + NADH + H+ (R05679, EC 1.1.1.261). Catalysed by glycerol-1-phosphate dehydrogenase [NAD(P)+]: B5808_11430.
  Glycerone phosphate <=> sn-Glycerol 1-phosphate. sn-Glycerol 1-phosphate + NADP+ <=> Glycerone phosphate + NADPH + H+ (R05680, EC 1.1.1.261). Catalysed by glycerol-1-phosphate dehydrogenase [NAD(P)+]: B5808_11430.
  Pyruvate <=> Phosphoenolpyruvate. ATP + Pyruvate <=> ADP + Phosphoenolpyruvate (R00200, EC 2.7.1.40). Catalysed by pyruvate kinase: B5808_09230.
  Pyruvate <=> Acetyl-CoA. Pyruvate + CoA + NAD+ <=> Acetyl-CoA + CO2 + NADH + H+ (R00209, EC 1.2.1.104). Catalysed by pyruvate dehydrogenase E1 component: B5808_09955; dihydrolipoyl dehydrogenase: B5808_08420, B5808_09745; pyruvate dehydrogenase E2 component (dihydrolipoyllysine-residue acetyltransferase): B5808_09750, B5808_11405, B5808_16930.
  Oxaloacetate <=> Phosphoenolpyruvate. GTP + Oxaloacetate <=> GDP + Phosphoenolpyruvate + CO2 (R00431, EC 4.1.1.32). Catalysed by phosphoenolpyruvate carboxykinase (GTP): B5808_06590.
  Oxaloacetate <=> Phosphoenolpyruvate. ITP + Oxaloacetate <=> IDP + Phosphoenolpyruvate + CO2 (R00726, EC 4.1.1.32). Catalysed by phosphoenolpyruvate carboxykinase (GTP): B5808_06590.
  L-Tyrosine <=> 3-(4-Hydroxyphenyl)pyruvate. L-Tyrosine + 2-Oxoglutarate <=> 3-(4-Hydroxyphenyl)pyruvate + L-Glutamate (R00734, EC 2.6.1.1, 2.6.1.9). Catalysed by aspartate aminotransferase: B5808_14085, B5808_18580; histidinol-phosphate aminotransferase: B5808_06855, B5808_18875.
  Isopentenyl diphosphate + Geranyl diphosphate <=> 2-cis,6-trans-Farnesyl diphosphate. Geranyl diphosphate + Isopentenyl diphosphate <=> 2-cis,6-trans-Farnesyl diphosphate + Diphosphate (R08528, EC 2.5.1.68). Catalysed by short-chain Z-isoprenyl diphosphate synthase: B5808_11305.
  Dimethylallyl diphosphate <=> tRNA containing 6-isopentenyladenosine. Dimethylallyl diphosphate + tRNA adenine <=> Diphosphate + tRNA containing 6-isopentenyladenosine (R01122, EC 2.5.1.75). Catalysed by tRNA dimethylallyltransferase: B5808_06825.
  Dimethylallyl diphosphate <=> 1-Hydroxy-2-methyl-2-butenyl 4-diphosphate. Dimethylallyl diphosphate + 2 Oxidized ferredoxin + H2O <=> 1-Hydroxy-2-methyl-2-butenyl 4-diphosphate + 2 Reduced ferredoxin + 2 H+ (R08210, EC 1.17.7.4). Catalysed by 4-hydroxy-3-methylbut-2-en-1-yl diphosphate reductase: B5808_11260.
  Menaquinone <=> Menaquinol. Menaquinone + H+ + NADH <=> Menaquinol + NAD+ (R02964, EC 1.6.5.2). Catalysed by NAD(P)H dehydrogenase (quinone): B5808_16530.
  (1R,6R)-1,4,5,5a,6,9-Hexahydrophenazine-1,6-dicarboxylate <=> (1R,10aS)-1,4,10,10a-Tetrahydrophenazine-1,6-dicarboxylate. (1R,6R)-1,4,5,5a,6,9-Hexahydrophenazine-1,6-dicarboxylate + Oxygen <=> (1R,10aS)-1,4,10,10a-Tetrahydrophenazine-1,6-dicarboxylate + Hydrogen peroxide (R11489, EC 1.10.3.16). Catalysed by dihydrophenazinedicarboxylate synthase: B5808_16800.
  (1R,10aS)-1,4,10,10a-Tetrahydrophenazine-1,6-dicarboxylate <=> (5aS)-5,5a-Dihydrophenazine-1,6-dicarboxylate. (1R,10aS)-1,4,10,10a-Tetrahydrophenazine-1,6-dicarboxylate + Oxygen <=> (5aS)-5,5a-Dihydrophenazine-1,6-dicarboxylate + Hydrogen peroxide (R11490, EC 1.10.3.16). Catalysed by dihydrophenazinedicarboxylate synthase: B5808_16800.
  Phylloquinol <=> Phylloquinone. Phylloquinone + NADH + H+ <=> Phylloquinol + NAD+ (R03816, EC 1.6.5.2). Catalysed by NAD(P)H dehydrogenase (quinone): B5808_16530.
  (S)-2-Acetolactate <=> (R)-Acetoin. (S)-2-Acetolactate <=> (R)-Acetoin + CO2 (R02948, EC 4.1.1.5). Catalysed by acetolactate decarboxylase: B5808_15680.
  L-Valine <=> 3-Methyl-2-oxobutanoic acid. L-Valine + Pyruvate <=> 3-Methyl-2-oxobutanoic acid + L-Alanine (R01215, EC 2.6.1.66). Catalysed by alanine-synthesizing transaminase: B5808_03965.
  2-Oxoglutarate <=> Succinyl-CoA. 2-Oxoglutarate + CoA + NAD+ <=> Succinyl-CoA + CO2 + NADH + H+ (R08549, EC 1.2.1.105). Catalysed by dihydrolipoyl dehydrogenase: B5808_08420, B5808_09745; multifunctional 2-oxoglutarate metabolism enzyme: B5808_10605.
  L-Glutamate <=> 2-Oxoglutarate. 2 L-Glutamate + NADP+ <=> L-Glutamine + 2-Oxoglutarate + NADPH + H+ (R00114, EC 1.4.1.13). Catalysed by glutamate synthase (NADPH) large chain: B5808_09240; glutamate synthase (NADPH) small chain: gltD (B5808_09235).
  L-Glutamate <=> L-Glutamyl 5-phosphate. ATP + L-Glutamate <=> ADP + L-Glutamyl 5-phosphate (R00239, EC 2.7.2.11). Catalysed by glutamate 5-kinase: B5808_07750.
  L-Glutamate <=> N-Acetyl-L-glutamate. Acetyl-CoA + L-Glutamate <=> CoA + N-Acetyl-L-glutamate (R00259, EC 2.3.1.1). Catalysed by amino-acid N-acetyltransferase: B5808_04245; glutamate N-acetyltransferase / amino-acid N-acetyltransferase: B5808_06920.
  N-Acetyl-L-glutamate <=> N-Acetyl-L-glutamate 5-phosphate. ATP + N-Acetyl-L-glutamate <=> ADP + N-Acetyl-L-glutamate 5-phosphate (R02649, EC 2.7.2.8). Catalysed by acetylglutamate kinase: B5808_06925.
  Uroporphyrinogen I <=> Coproporphyrinogen I. Uroporphyrinogen I <=> Coproporphyrinogen I + 4 CO2 (R04972, EC 4.1.1.37). Catalysed by uroporphyrinogen decarboxylase: B5808_01270.
  Coproporphyrinogen III <=> Coproporphyrin III. Coproporphyrinogen III + 3 Oxygen <=> Coproporphyrin III + 3 Hydrogen peroxide (R04178, EC 1.3.3.15). Catalysed by protoporphyrinogen/coproporphyrinogen III oxidase: B5808_01275.
  Protoporphyrin <=> Magnesium protoporphyrin. ATP + Protoporphyrin + Magnesium cation + H2O <=> ADP + Orthophosphate + Magnesium protoporphyrin + 2 H+ (R03877, EC 6.6.1.1). Catalysed by magnesium chelatase subunit I: B5808_02795.
  Heme <=> Heme O. Heme + H2O + trans,trans-Farnesyl diphosphate <=> Heme O + Diphosphate (R07411, EC 2.5.1.141). Catalysed by heme o synthase: B5808_09045.
  Heme O <=> Heme A. Heme O + H2O + 2 Acceptor <=> Heme A + 2 Reduced acceptor (R07412, EC 1.17.99.9). Catalysed by heme a synthase: B5808_09040.
  Heme <=> Biliverdin. Heme + 6 Reduced ferredoxin + 3 Oxygen + 6 H+ <=> Biliverdin + Fe2+ + CO + 6 Oxidized ferredoxin + 3 H2O (R11579, EC 1.14.15.20). Catalysed by heme oxygenase (biliverdin-producing, ferredoxin): B5808_18730.
  3-Phospho-D-glycerate <=> 3-Phospho-D-glyceroyl phosphate. ATP + 3-Phospho-D-glycerate <=> ADP + 3-Phospho-D-glyceroyl phosphate (R01512, EC 2.7.2.3). Catalysed by phosphoglycerate kinase: B5808_09095.
  3-Phospho-D-glycerate <=> 3-Phosphonooxypyruvate. 3-Phospho-D-glycerate + NAD+ <=> 3-Phosphonooxypyruvate + NADH + H+ (R01513, EC 1.1.1.95). Catalysed by D-3-phosphoglycerate dehydrogenase / 2-oxoglutarate reductase: B5808_00730, B5808_12425.
  L-Serine <=> Pyruvate. L-Serine <=> Pyruvate + Ammonia (R00220, EC 4.3.1.17, 4.3.1.19). Catalysed by L-serine dehydratase: B5808_14040; threonine dehydratase: B5808_11345.
  L-Serine <=> O-Phospho-L-serine. O-Phospho-L-serine + H2O <=> L-Serine + Orthophosphate (R00582, EC 3.1.3.3). Catalysed by phosphoserine phosphatase: B5808_08975.
  O-Phospho-L-serine <=> 3-Phosphonooxypyruvate. O-Phospho-L-serine + 2-Oxoglutarate <=> 3-Phosphonooxypyruvate + L-Glutamate (R04173, EC 2.6.1.52). Catalysed by phosphoserine aminotransferase: B5808_05460.
  L-Serine <=> L-Cysteine. L-Serine + Hydrogen sulfide <=> L-Cysteine + H2O (R00891, EC 4.2.1.22). Catalysed by cystathionine beta-synthase: B5808_13965.
  L-Serine <=> L-Cystathionine. L-Serine + L-Homocysteine <=> L-Cystathionine + H2O (R01290, EC 4.2.1.22). Catalysed by cystathionine beta-synthase: B5808_13965.
  L-Cystathionine <=> L-Homocysteine. L-Cystathionine + H2O <=> L-Homocysteine + Ammonia + Pyruvate (R01286, EC 4.4.1.13). Catalysed by cysteine-S-conjugate beta-lyase: B5808_16745.
  2-(2'-Methylthio)ethylmalic acid <=> 3-(2'-Methylthio)ethylmalic acid (R08620, EC 4.2.1.170). Catalysed by 3-isopropylmalate/(R)-2-methylmalate dehydratase large subunit: B5808_12055.
  2-Oxo-5-methylthiopentanoic acid <=> Homomethionine. 2-Oxo-5-methylthiopentanoic acid + L-Amino acid <=> Homomethionine + 2-Oxo acid (R08622, EC 2.6.1.-). Catalysed by branched-chain amino acid aminotransferase: B5808_12415.
  L-Homocysteine <=> L-Methionine. 5-Methyltetrahydropteroyltri-L-glutamate + L-Homocysteine <=> Tetrahydropteroyltri-L-glutamate + L-Methionine (R04405, EC 2.1.1.14). Catalysed by 5-methyltetrahydropteroyltriglutamate--homocysteine methyltransferase: B5808_01310.
  D-Glycerate <=> 2-Phospho-D-glycerate. D-Glycerate + ATP <=> 2-Phospho-D-glycerate + ADP (R08572, EC 2.7.1.165). Catalysed by glycerate 2-kinase: B5808_13890.
  2-Phospho-D-glycerate <=> Phosphoenolpyruvate. 2-Phospho-D-glycerate <=> Phosphoenolpyruvate + H2O (R00658, EC 4.2.1.11). Catalysed by enolase 1/2/3: B5808_11560.
  2-Phospho-D-glycerate <=> 3-Phospho-D-glycerate (R01518, EC 5.4.2.11). Catalysed by 2,3-bisphosphoglycerate-dependent phosphoglycerate mutase: B5808_05320.
  Ammonia <=> L-Glutamine. L-Glutamine + H2O <=> L-Glutamate + Ammonia (R00256, EC 3.5.1.2, 6.3.5.5). Catalysed by carbamoyl-phosphate synthase large subunit: carB; carbamoyl-phosphate synthase small subunit: B5808_09355; phosphoribosylformylglycinamidine synthase subunit PurQ / glutaminase: B5808_15125.
  L-Proline <=> (S)-1-Pyrroline-5-carboxylate. L-Proline + NAD+ <=> (S)-1-Pyrroline-5-carboxylate + NADH + H+ (R01248, EC 1.5.1.2). Catalysed by pyrroline-5-carboxylate reductase: B5808_03415.
  L-Proline <=> (S)-1-Pyrroline-5-carboxylate. L-Proline + NADP+ <=> (S)-1-Pyrroline-5-carboxylate + NADPH + H+ (R01251, EC 1.5.1.2). Catalysed by pyrroline-5-carboxylate reductase: B5808_03415.
  L-Proline <=> (S)-1-Pyrroline-5-carboxylate. L-Proline + Quinone <=> (S)-1-Pyrroline-5-carboxylate + Hydroquinone (R01253, EC 1.5.5.2). Catalysed by RHH-type transcriptional regulator, proline utilization regulon repressor / proline dehydrogenase / delta 1-pyrroline-5-carboxylate dehydrogenase: B5808_00340, B5808_01515.
  ATP + Glycerol <=> ADP + sn-Glycerol 3-phosphate (R00847, EC 2.7.1.30). Catalysed by glycerol kinase: B5808_00745, glpK (B5808_11450), glpK (B5808_11455), B5808_11955.
  Links sn-Glycerol 3-phosphate and Glycerol. sn-Glycerol 3-phosphate + H2O <=> Glycerol + Orthophosphate (R00841, EC 3.1.3.21). Catalysed by glycerol-1-phosphatase: B5808_06975.
  Links Glycerol and Glycerone. Glycerol + NAD+ <=> Glycerone + NADH + H+ (R01034, EC 1.1.1.6). Catalysed by glycerol dehydrogenase: B5808_20080.
  Links D-Glyceraldehyde and D-Glycerate. D-Glyceraldehyde + NAD+ + H2O <=> D-Glycerate + NADH + H+ (R01752, EC 1.2.1.3). Catalysed by aldehyde dehydrogenase (NAD+): B5808_10220.
  Phosphatidate <=> CDP-diacylglycerol. CTP + Phosphatidate <=> Diphosphate + CDP-diacylglycerol (R01799, EC 2.7.7.41). Catalysed by phosphatidate cytidylyltransferase: B5808_06150.
  Phosphatidate <=> 1-Acyl-sn-glycerol 3-phosphate. Phosphatidate + CoA <=> 1-Acyl-sn-glycerol 3-phosphate + Acyl-CoA (R02241, EC 2.3.1.51). Catalysed by 1-acyl-sn-glycerol-3-phosphate acyltransferase: B5808_03580, B5808_07480, B5808_07870.
  1,2-Diacyl-sn-glycerol <=> Phosphatidate. ATP + 1,2-Diacyl-sn-glycerol <=> ADP + Phosphatidate (R02240, EC 2.7.1.107). Catalysed by diacylglycerol kinase (ATP): B5808_12115.
  ADP <=> ATP. ATP + NDP <=> ADP + Nucleoside triphosphate (R00331, EC 2.7.4.6). Catalysed by nucleoside-diphosphate kinase: B5808_07710.
  L-Ornithine <=> L-Glutamate 5-semialdehyde. L-Ornithine + 2-Oxoglutarate <=> L-Glutamate 5-semialdehyde + L-Glutamate (R00667, EC 2.6.1.13). Catalysed by ornithine--oxo-acid transaminase: B5808_01535.
  L-Glutamate 5-semialdehyde <=> L-Glutamyl 5-phosphate. L-Glutamate 5-semialdehyde + Orthophosphate + NADP+ <=> L-Glutamyl 5-phosphate + NADPH + H+ (R03313, EC 1.2.1.41). Catalysed by glutamate-5-semialdehyde dehydrogenase: B5808_07755.
  N-Acetyl-L-glutamate 5-semialdehyde <=> N-Acetyl-L-glutamate 5-phosphate. N-Acetyl-L-glutamate 5-semialdehyde + Orthophosphate + NADP+ <=> N-Acetyl-L-glutamate 5-phosphate + NADPH + H+ (R03443, EC 1.2.1.38). Catalysed by N-acetyl-gamma-glutamyl-phosphate reductase: B5808_06915.
  sn-Glycerol 3-phosphate <=> Glycerone phosphate. sn-Glycerol 3-phosphate + NAD+ <=> Glycerone phosphate + NADH + H+ (R00842, EC 1.1.1.94). Catalysed by glycerol-3-phosphate dehydrogenase (NAD(P)+): B5808_12035.
  sn-Glycerol 3-phosphate <=> Glycerone phosphate. sn-Glycerol 3-phosphate + NADP+ <=> Glycerone phosphate + NADPH + H+ (R00844, EC 1.1.1.94). Catalysed by glycerol-3-phosphate dehydrogenase (NAD(P)+): B5808_12035.
  sn-Glycerol 3-phosphate <=> Glycerone phosphate. sn-Glycerol 3-phosphate + FAD <=> Glycerone phosphate + FADH2 (R00848, EC 1.1.5.3). Catalysed by glycerol-3-phosphate dehydrogenase: B5808_04995, B5808_11510, B5808_11965.
  D-Ribulose 5-phosphate <=> D-Xylulose 5-phosphate (R01529, EC 5.1.3.1). Catalysed by ribulose-phosphate 3-epimerase: B5808_09300.
  2-Polyprenyl-6-methoxy-1,4-benzoquinone <=> 2-Polyprenyl-3-methyl-6-methoxy-1,4-benzoquinone. 2-Polyprenyl-6-methoxy-1,4-benzoquinone + S-Adenosyl-L-methionine <=> 2-Polyprenyl-3-methyl-6-methoxy-1,4-benzoquinone + S-Adenosyl-L-homocysteine (R08774). Catalysed by demethylmenaquinone methyltransferase / 2-methoxy-6-polyprenyl-1,4-benzoquinol methylase: B5808_14230.
  D-Fructose 6-phosphate <=> D-Fructose 1,6-bisphosphate. ATP + D-Fructose 6-phosphate <=> ADP + D-Fructose 1,6-bisphosphate (R00756, EC 2.7.1.11). Catalysed by ATP-dependent phosphofructokinase / diphosphate-dependent phosphofructokinase: B5808_09135.
  D-Fructose 1,6-bisphosphate <=> Glycerone phosphate + D-Glyceraldehyde 3-phosphate (R01068, EC 4.1.2.13). Catalysed by fructose-bisphosphate aldolase, class I: B5808_00330; fructose-bisphosphate aldolase, class II: B5808_11250; fructose-bisphosphate aldolase, class I: B5808_14780.
  D-Glyceraldehyde 3-phosphate <=> Glycerone phosphate (R01015, EC 5.3.1.1). Catalysed by triosephosphate isomerase (TIM): B5808_09090, B5808_11505.
  D-Glyceraldehyde 3-phosphate <=> 3-Phospho-D-glyceroyl phosphate. D-Glyceraldehyde 3-phosphate + Orthophosphate + NAD+ <=> 3-Phospho-D-glyceroyl phosphate + NADH + H+ (R01061, EC 1.2.1.12). Catalysed by glyceraldehyde 3-phosphate dehydrogenase (phosphorylating): B5808_01770, B5808_09100.
  D-Glyceraldehyde 3-phosphate + D-Fructose 6-phosphate <=> D-Erythrose 4-phosphate + D-Xylulose 5-phosphate. D-Fructose 6-phosphate + D-Glyceraldehyde 3-phosphate <=> D-Erythrose 4-phosphate + D-Xylulose 5-phosphate (R01067, EC 2.2.1.1). Catalysed by transketolase: B5808_00760, B5808_00765, B5808_09050, B5808_20090, B5808_20095.
  D-Glyceraldehyde 3-phosphate + Sedoheptulose 7-phosphate <=> D-Xylulose 5-phosphate + D-Ribose 5-phosphate. Sedoheptulose 7-phosphate + D-Glyceraldehyde 3-phosphate <=> D-Ribose 5-phosphate + D-Xylulose 5-phosphate (R01641, EC 2.2.1.1). Catalysed by transketolase: B5808_00760, B5808_00765, B5808_09050, B5808_20090, B5808_20095.
  D-Ribose 5-phosphate <=> 5-Phospho-alpha-D-ribose 1-diphosphate. ATP + D-Ribose 5-phosphate <=> AMP + 5-Phospho-alpha-D-ribose 1-diphosphate (R01049, EC 2.7.6.1). Catalysed by ribose-phosphate pyrophosphokinase: B5808_05995.
  D-Ribose 5-phosphate <=> D-Ribulose 5-phosphate (R01056, EC 5.3.1.6). Catalysed by ribose 5-phosphate isomerase B: B5808_06480.
  D-Glyceraldehyde 3-phosphate + Sedoheptulose 7-phosphate <=> D-Erythrose 4-phosphate + D-Fructose 6-phosphate. Sedoheptulose 7-phosphate + D-Glyceraldehyde 3-phosphate <=> D-Erythrose 4-phosphate + D-Fructose 6-phosphate (R08575, EC 2.2.1.2). Catalysed by transaldolase: B5808_09055.
  D-Fructose 6-phosphate <=> D-Fructose 1,6-bisphosphate. D-Fructose 1,6-bisphosphate + H2O <=> D-Fructose 6-phosphate + Orthophosphate (R00762, EC 3.1.3.11). Catalysed by fructose-1,6-bisphosphatase II: B5808_11225.
  D-Fructose 6-phosphate <=> D-Fructose 1,6-bisphosphate. Diphosphate + D-Fructose 6-phosphate <=> Orthophosphate + D-Fructose 1,6-bisphosphate (R00764, EC 2.7.1.90). Catalysed by ATP-dependent phosphofructokinase / diphosphate-dependent phosphofructokinase: B5808_09135.
  L-2-Aminoadipate <=> 2-Oxoadipate. L-2-Aminoadipate + 2-Oxoglutarate <=> 2-Oxoadipate + L-Glutamate (R01939, EC 2.6.1.39). Catalysed by 2-aminoadipate transaminase: B5808_18995.
  2-Oxoadipate <=> Glutaryl-CoA. 2-Oxoadipate + CoA + NAD+ <=> Glutaryl-CoA + CO2 + NADH + H+ (R01933, EC 1.2.1.-). Catalysed by dihydrolipoyl dehydrogenase: B5808_08420, B5808_09745.
  Glutaryl-CoA <=> Crotonoyl-CoA. Glutaryl-CoA + Electron-transferring flavoprotein <=> Crotonoyl-CoA + Reduced electron-transferring flavoprotein + CO2 (R02488, EC 1.3.8.6). Catalysed by glutaryl-CoA dehydrogenase: B5808_03780, B5808_12670.
  Deacetylcephalosporin C <=> Cephalosporin C. Cephalosporin C + H2O <=> Deacetylcephalosporin C + Acetate (R03062, EC 3.1.1.41). Catalysed by cephalosporin-C deacetylase: B5808_14735, B5808_16080.
  Indole <=> L-Tryptophan. L-Serine + Indole <=> L-Tryptophan + H2O (R00674, EC 4.2.1.20). Catalysed by tryptophan synthase alpha chain: B5808_09250; tryptophan synthase beta chain: B5808_09255.
  L-Arginine <=> Urea + L-Ornithine. L-Arginine + H2O <=> L-Ornithine + Urea (R00551, EC 3.5.3.1). Catalysed by arginase: B5808_10485.
  Propanoyl-CoA <=> (S)-Methylmalonyl-CoA. ATP + Propanoyl-CoA + HCO3- <=> ADP + Orthophosphate + (S)-Methylmalonyl-CoA (R01859, EC 6.4.1.3). Catalysed by propionyl-CoA carboxylase beta subunit: B5808_12890; acetyl-CoA/propionyl-CoA/long-chain acyl-CoA carboxylase, biotin carboxylase, biotin carboxyl carrier protein: B5808_12930.
  Isocitrate <=> Oxalosuccinate. Isocitrate + NADP+ <=> Oxalosuccinate + NADPH + H+ (R01899, EC 1.1.1.42). Catalysed by isocitrate dehydrogenase: B5808_05115.
  Oxalosuccinate <=> 2-Oxoglutarate. Oxalosuccinate <=> 2-Oxoglutarate + CO2 (R00268, EC 1.1.1.42). Catalysed by isocitrate dehydrogenase: B5808_05115.
  (S)-Malate <=> Oxaloacetate. (S)-Malate + Quinone <=> Oxaloacetate + Hydroquinone (R00361, EC 1.1.5.4). Catalysed by malate dehydrogenase (quinone): B5808_13405.
  (S)-Malate <=> Fumarate. (S)-Malate <=> Fumarate + H2O (R01082, EC 4.2.1.2). Catalysed by fumarate hydratase, class II: aspA (B5808_11285), B5808_18155.
  D-Glucose 1-phosphate <=> alpha-D-Glucose 6-phosphate (R00959, EC 5.4.2.2). Catalysed by phosphoglucomutase: B5808_03070.
  alpha-D-Glucose 6-phosphate <=> beta-D-Glucose 6-phosphate (R02739, EC 5.3.1.9). Catalysed by glucose-6-phosphate isomerase: B5808_09060; glucose-6-phosphate isomerase, archaeal: B5808_00725.
  beta-D-Glucose 6-phosphate <=> D-Glucono-1,5-lactone 6-phosphate. beta-D-Glucose 6-phosphate + NADP+ <=> D-Glucono-1,5-lactone 6-phosphate + NADPH + H+ (R02736, EC 1.1.1.363, 1.1.1.49). Catalysed by glucose-6-phosphate 1-dehydrogenase: B5808_09065, B5808_12525.
  D-Glucono-1,5-lactone 6-phosphate <=> 6-Phospho-D-gluconate. D-Glucono-1,5-lactone 6-phosphate + H2O <=> 6-Phospho-D-gluconate (R02035, EC 3.1.1.31). Catalysed by 6-phosphogluconolactonase: B5808_09075.
  6-Phospho-D-gluconate <=> D-Ribulose 5-phosphate. 6-Phospho-D-gluconate + NADP+ <=> D-Ribulose 5-phosphate + CO2 + NADPH + H+ (R01528, EC 1.1.1.44). Catalysed by 6-phosphogluconate dehydrogenase: B5808_00015, B5808_11640.
  6-Phospho-D-gluconate <=> D-Ribulose 5-phosphate. 6-Phospho-D-gluconate + NAD+ <=> D-Ribulose 5-phosphate + CO2 + NADH + H+ (R10221, EC 1.1.1.343). Catalysed by 6-phosphogluconate dehydrogenase: B5808_00015, B5808_11640.
  beta-D-Glucose 6-phosphate <=> D-Glucono-1,5-lactone 6-phosphate. beta-D-Glucose 6-phosphate + NAD+ <=> D-Glucono-1,5-lactone 6-phosphate + NADH + H+ (R10907, EC 1.1.1.363). Catalysed by glucose-6-phosphate 1-dehydrogenase: B5808_09065, B5808_12525.
  alpha-D-Glucose 6-phosphate <=> beta-D-Fructose 6-phosphate (R02740, EC 5.3.1.9). Catalysed by glucose-6-phosphate isomerase: B5808_09060; glucose-6-phosphate isomerase, archaeal: B5808_00725.
  alpha-D-Glucose 6-phosphate <=> D-Fructose 6-phosphate (R13199, EC 5.3.1.9). Catalysed by glucose-6-phosphate isomerase: B5808_09060; glucose-6-phosphate isomerase, archaeal: B5808_00725.
  D-Glucose 1-phosphate <=> D-Glucose 6-phosphate (R08639, EC 5.4.2.2). Catalysed by phosphoglucomutase: B5808_03070.
  D-Glucose 6-phosphate <=> D-Glucose. ATP + D-Glucose <=> ADP + D-Glucose 6-phosphate (R00299, EC 2.7.1.2). Catalysed by glucokinase: B5808_07060; glucokinase: B5808_05160, B5808_07865.
  D-Gluconic acid <=> 6-Phospho-D-gluconate. ATP + D-Gluconic acid <=> ADP + 6-Phospho-D-gluconate (R01737, EC 2.7.1.12). Catalysed by gluconokinase: B5808_01880.
  D-Glucose 6-phosphate <=> D-Fructose 6-phosphate (R00771, EC 5.3.1.9). Catalysed by glucose-6-phosphate isomerase: B5808_09060; glucose-6-phosphate isomerase, archaeal: B5808_00725.
  D-Glucose 6-phosphate <=> 1D-myo-Inositol 3-phosphate (R07324, EC 5.5.1.4). Catalysed by myo-inositol-1-phosphate synthase: B5808_18965.
  1D-myo-Inositol 3-phosphate <=> myo-Inositol. 1D-myo-Inositol 3-phosphate + H2O <=> myo-Inositol + Orthophosphate (R01187, EC 3.1.3.25). Catalysed by myo-inositol-1(or 4)-monophosphatase: B5808_14180.
  Starch <=> D-Glucose 1-phosphate. Starch + Orthophosphate <=> Amylose + D-Glucose 1-phosphate (R02111, EC 2.4.1.1). Catalysed by glycogen phosphorylase: B5808_06230.
  Starch <=> Maltose + Dextrin. Starch <=> Dextrin + Maltose (R02112, EC 3.2.1.1, 3.2.1.133). Catalysed by cyclomaltodextrinase / maltogenic alpha-amylase / neopullulanase: B5808_00965; maltose alpha-D-glucosyltransferase / alpha-amylase: B5808_08940.
  Maltodextrin <=> Maltose. Maltodextrin + H2O <=> Maltose (R11262, EC 3.2.1.1, 3.2.1.133). Catalysed by cyclomaltodextrinase / maltogenic alpha-amylase / neopullulanase: B5808_00965; maltose alpha-D-glucosyltransferase / alpha-amylase: B5808_08940.
  alpha,alpha-Trehalose <=> D-Glucose. alpha,alpha-Trehalose + Orthophosphate <=> D-Glucose + beta-D-Glucose 1-phosphate (R02727, EC 2.4.1.64). Catalysed by alpha,alpha-trehalose phosphorylase: B5808_01730.
  L-Homoserine <=> O-Succinyl-L-homoserine. Succinyl-CoA + L-Homoserine <=> CoA + O-Succinyl-L-homoserine (R01777, EC 2.3.1.46). Catalysed by homoserine O-acetyltransferase/O-succinyltransferase: B5808_10545.
  O-Succinyl-L-homoserine <=> Succinate + L-Cystathionine. O-Succinyl-L-homoserine + L-Cysteine <=> L-Cystathionine + Succinate (R03260, EC 2.5.1.48). Catalysed by cystathionine gamma-synthase: B5808_13960.
  Succinate <=> Succinyl-CoA. ATP + Succinate + CoA <=> ADP + Orthophosphate + Succinyl-CoA (R00405, EC 6.2.1.5). Catalysed by succinyl-CoA synthetase alpha subunit: B5808_05060; succinyl-CoA synthetase beta subunit: B5808_05055.
  Succinate <=> Fumarate. Quinone + Succinate <=> Hydroquinone + Fumarate (R02164, EC 1.3.5.1). Catalysed by succinate dehydrogenase flavoprotein subunit: B5808_07110, B5808_13060; succinate dehydrogenase iron-sulfur subunit: B5808_13065; succinate dehydrogenase cytochrome b subunit: B5808_13050; succinate dehydrogenase membrane anchor subunit: B5808_13055.
  L-Threonine <=> Glycine. L-Threonine <=> Glycine + Acetaldehyde (R00751, EC 4.1.2.48). Catalysed by threonine aldolase: B5808_16980.
  L-Threonine <=> 2-Oxobutanoate. L-Threonine <=> 2-Oxobutanoate + Ammonia (R00996, EC 4.3.1.19). Catalysed by threonine dehydratase: B5808_11345.
  Penicillin <=> Penicilloic acid. Penicillin + H2O <=> Penicilloic acid (R06363, EC 3.5.2.6). Catalysed by beta-lactamase class A: B5808_00210.
  Fe-coproporphyrin III <=> Coproporphyrin III. Fe-coproporphyrin III + 2 H+ <=> Coproporphyrin III + Fe2+ (R11329, EC 4.99.1.9). Catalysed by protoporphyrin/coproporphyrin ferrochelatase: B5808_01335.
  Aminofructose 6-phosphate <=> Iminoerythrose 4-phosphate. Aminofructose 6-phosphate + D-Ribose 5-phosphate <=> Iminoerythrose 4-phosphate + Sedoheptulose 7-phosphate (R06590, EC 2.2.1.1). Catalysed by transketolase: B5808_00760, B5808_00765, B5808_09050, B5808_20090, B5808_20095.
  AMP <=> ADP. ATP + AMP <=> 2 ADP (R00127, EC 2.7.4.3). Catalysed by adenylate kinase: B5808_04785.
  IMP <=> 1-(5'-Phosphoribosyl)-5-formamido-4-imidazolecarboxamide. IMP + H2O <=> 1-(5'-Phosphoribosyl)-5-formamido-4-imidazolecarboxamide (R01127, EC 3.5.4.10). Catalysed by phosphoribosylaminoimidazolecarboxamide formyltransferase / IMP cyclohydrolase: B5808_05080.
  IMP <=> Xanthosine 5'-phosphate. IMP + NAD+ + H2O <=> Xanthosine 5'-phosphate + NADH + H+ (R01130, EC 1.1.1.205). Catalysed by IMP dehydrogenase: B5808_04980, B5808_04990.
  Xanthosine 5'-phosphate <=> Xanthine. Xanthosine 5'-phosphate + Diphosphate <=> Xanthine + 5-Phospho-alpha-D-ribose 1-diphosphate (R02142, EC 2.4.2.8). Catalysed by hypoxanthine phosphoribosyltransferase: B5808_04140.
  Xanthosine 5'-phosphate <=> Xanthosine. Xanthosine 5'-phosphate + H2O <=> Xanthosine + Orthophosphate (R02719, EC 3.1.3.5). Catalysed by 5'-nucleotidase: B5808_15110; 5'-nucleotidase: B5808_16480.
  Xanthosine <=> Xanthine. Xanthosine + Orthophosphate <=> Xanthine + alpha-D-Ribose 1-phosphate (R02297, EC 2.4.2.1). Catalysed by purine-nucleoside phosphorylase: B5808_12940; purine-nucleoside phosphorylase: B5808_15735.
  L-Asparagine <=> L-Aspartate. L-Asparagine + H2O <=> L-Aspartate + Ammonia (R00485, EC 3.5.1.1). Catalysed by L-asparaginase: B5808_18085.
  L-Asparagine <=> L-Aspartate. ATP + L-Aspartate + L-Glutamine + H2O <=> AMP + Diphosphate + L-Asparagine + L-Glutamate (R00578, EC 6.3.5.4). Catalysed by asparagine synthase (glutamine-hydrolysing): B5808_03570.
  Ethanol <=> Acetaldehyde. Ethanol + NAD+ <=> Acetaldehyde + NADH + H+ (R00754, EC 1.1.1.1). Catalysed by S-(hydroxymethyl)glutathione dehydrogenase / alcohol dehydrogenase: B5808_00750; alcohol dehydrogenase, propanol-preferring: B5808_08775.
  5-Phosphoribosylamine <=> 5-Phospho-alpha-D-ribose 1-diphosphate. 5-Phosphoribosylamine + Diphosphate + L-Glutamate <=> L-Glutamine + 5-Phospho-alpha-D-ribose 1-diphosphate + H2O (R01072, EC 2.4.2.14). Catalysed by amidophosphoribosyltransferase: B5808_14840.
  L-Leucine <=> 4-Methyl-2-oxopentanoate. L-Leucine + 2-Oxoglutarate <=> 4-Methyl-2-oxopentanoate + L-Glutamate (R01090, EC 2.6.1.42). Catalysed by branched-chain amino acid aminotransferase: B5808_12415.
  Butanoyl-CoA <=> Crotonoyl-CoA. Butanoyl-CoA + FAD <=> FADH2 + Crotonoyl-CoA (R01175, EC 1.3.3.6). Catalysed by acyl-CoA oxidase: B5808_03595.
  alpha-D-Glucose <=> beta-D-Glucose (R01602, EC 5.1.3.3). Catalysed by aldose 1-epimerase: B5808_01380, B5808_05215, B5808_16695.
  beta-D-Glucose <=> beta-D-Glucose 6-phosphate. ATP + beta-D-Glucose <=> ADP + beta-D-Glucose 6-phosphate (R01600, EC 2.7.1.2). Catalysed by glucokinase: B5808_07060; glucokinase: B5808_05160, B5808_07865.
  beta-D-Glucose <=> beta-D-Glucose 6-phosphate. Polyphosphate + beta-D-Glucose <=> Polyphosphate + beta-D-Glucose 6-phosphate (R02187, EC 2.7.1.63). Catalysed by polyphosphate glucokinase: B5808_09900.
  Apo-[acyl-carrier protein] <=> Acyl-carrier protein. CoA + Apo-[acyl-carrier protein] <=> Adenosine 3',5'-bisphosphate + Acyl-carrier protein (R01625, EC 2.7.8.7). Catalysed by holo-[acyl-carrier protein] synthase: B5808_04900.
  alpha-D-Glucose <=> alpha-D-Glucose 6-phosphate. ATP + alpha-D-Glucose <=> ADP + alpha-D-Glucose 6-phosphate (R01786, EC 2.7.1.2). Catalysed by glucokinase: B5808_07060; glucokinase: B5808_05160, B5808_07865.
  alpha-D-Glucose <=> alpha-D-Glucose 6-phosphate. Polyphosphate + alpha-D-Glucose <=> Polyphosphate + alpha-D-Glucose 6-phosphate (R02189, EC 2.7.1.63). Catalysed by polyphosphate glucokinase: B5808_09900.
  N-Acetylornithine <=> N-Acetyl-L-glutamate 5-semialdehyde. N-Acetylornithine + 2-Oxoglutarate <=> N-Acetyl-L-glutamate 5-semialdehyde + L-Glutamate (R02283, EC 2.6.1.11). Catalysed by acetylornithine/N-succinyldiaminopimelate aminotransferase: B5808_06930.
  Prunasin <=> Mandelonitrile. Prunasin + H2O <=> Mandelonitrile + D-Glucose (R02558, EC 3.2.1.21). Catalysed by beta-glucosidase: B5808_00545, B5808_13745, B5808_14730, B5808_15955; beta-glucosidase: B5808_02600, B5808_11370.
  Long-chain acyl-CoA <=> Long-chain alcohol. Long-chain acyl-CoA + 2 NADPH + 2 H+ <=> Long-chain alcohol + 2 NADP+ + CoA (R10104, EC 1.2.1.84). Catalysed by alcohol-forming fatty acyl-CoA reductase: B5808_07465.
  (R,R)-Butane-2,3-diol <=> (R)-Acetoin. (R,R)-Butane-2,3-diol + NAD+ <=> (R)-Acetoin + NADH + H+ (R02946, EC 1.1.1.4). Catalysed by (R,R)-butanediol dehydrogenase / meso-butanediol dehydrogenase / diacetyl reductase: B5808_16935.
  Prunasin <=> Amygdalin. Prunasin + D-Glucose <=> Amygdalin + H2O (R02985, EC 3.2.1.21). Catalysed by beta-glucosidase: B5808_00545, B5808_13745, B5808_14730, B5808_15955; beta-glucosidase: B5808_02600, B5808_11370.
  Links (S)-2-Methylbutanoyl-CoA and CoA. (S)-2-Methylbutanoyl-CoA + Enzyme N6-(dihydrolipoyl)lysine <=> CoA + [Dihydrolipoyllysine-residue (2-methylpropanoyl)transferase] S-(2-methylbutanoyl)dihydrolipoyllysine (R03174, EC 2.3.1.168). Catalysed by 2-oxoisovalerate dehydrogenase E2 component (dihydrolipoyl transacylase): B5808_18860.
  5-Phosphoribosylamine <=> 5'-Phosphoribosylglycinamide. ATP + 5-Phosphoribosylamine + Glycine <=> ADP + Orthophosphate + 5'-Phosphoribosylglycinamide (R04144, EC 6.3.4.13). Catalysed by phosphoribosylamine---glycine ligase: B5808_14650.
  5'-Phosphoribosylglycinamide <=> 5'-Phosphoribosyl-N-formylglycinamide. 10-Formyltetrahydrofolate + 5'-Phosphoribosylglycinamide <=> Tetrahydrofolate + 5'-Phosphoribosyl-N-formylglycinamide (R04325, EC 2.1.2.2). Catalysed by phosphoribosylglycinamide formyltransferase 1: B5808_05075.
  5'-Phosphoribosyl-N-formylglycinamide <=> 2-(Formamido)-N1-(5'-phosphoribosyl)acetamidine. ATP + 5'-Phosphoribosyl-N-formylglycinamide + L-Glutamine + H2O <=> ADP + Orthophosphate + 2-(Formamido)-N1-(5'-phosphoribosyl)acetamidine + L-Glutamate (R04463, EC 6.3.5.3). Catalysed by phosphoribosylformylglycinamidine synthase subunit PurS: B5808_15120; phosphoribosylformylglycinamidine synthase subunit PurQ / glutaminase: B5808_15125; phosphoribosylformylglycinamidine synthase subunit PurL: B5808_16235.
  2-(Formamido)-N1-(5'-phosphoribosyl)acetamidine <=> Aminoimidazole ribotide. ATP + 2-(Formamido)-N1-(5'-phosphoribosyl)acetamidine <=> ADP + Orthophosphate + Aminoimidazole ribotide (R04208, EC 6.3.3.1). Catalysed by phosphoribosylformylglycinamidine cyclo-ligase: B5808_14810.
  Aminoimidazole ribotide <=> 5-Carboxyamino-1-(5-phospho-D-ribosyl)imidazole. ATP + Aminoimidazole ribotide + HCO3- <=> ADP + Orthophosphate + 5-Carboxyamino-1-(5-phospho-D-ribosyl)imidazole (R07404, EC 6.3.4.18). Catalysed by 5-(carboxyamino)imidazole ribonucleotide synthase: B5808_12875.
  5-Carboxyamino-1-(5-phospho-D-ribosyl)imidazole <=> 1-(5-Phospho-D-ribosyl)-5-amino-4-imidazolecarboxylate (R07405, EC 5.4.99.18). Catalysed by 5-(carboxyamino)imidazole ribonucleotide mutase: B5808_12870.
  1-(5-Phospho-D-ribosyl)-5-amino-4-imidazolecarboxylate <=> 1-(5'-Phosphoribosyl)-5-amino-4-(N-succinocarboxamide)-imidazole. ATP + 1-(5-Phospho-D-ribosyl)-5-amino-4-imidazolecarboxylate + L-Aspartate <=> ADP + Orthophosphate + 1-(5'-Phosphoribosyl)-5-amino-4-(N-succinocarboxamide)-imidazole (R04591, EC 6.3.2.6). Catalysed by phosphoribosylaminoimidazole-succinocarboxamide synthase: B5808_14655.
  1-(5'-Phosphoribosyl)-5-amino-4-(N-succinocarboxamide)-imidazole <=> 1-(5'-Phosphoribosyl)-5-amino-4-imidazolecarboxamide. 1-(5'-Phosphoribosyl)-5-amino-4-(N-succinocarboxamide)-imidazole <=> Fumarate + 1-(5'-Phosphoribosyl)-5-amino-4-imidazolecarboxamide (R04559, EC 4.3.2.2). Catalysed by adenylosuccinate lyase: B5808_18890.
  1-(5'-Phosphoribosyl)-5-amino-4-imidazolecarboxamide <=> 1-(5'-Phosphoribosyl)-5-formamido-4-imidazolecarboxamide. 10-Formyltetrahydrofolate + 1-(5'-Phosphoribosyl)-5-amino-4-imidazolecarboxamide <=> Tetrahydrofolate + 1-(5'-Phosphoribosyl)-5-formamido-4-imidazolecarboxamide (R04560, EC 2.1.2.3). Catalysed by phosphoribosylaminoimidazolecarboxamide formyltransferase / IMP cyclohydrolase: B5808_05080.
  2-Octaprenyl-6-methoxy-1,4-benzoquinone <=> 2-Octaprenyl-3-methyl-6-methoxy-1,4-benzoquinone. 2-Octaprenyl-6-methoxy-1,4-benzoquinone + S-Adenosyl-L-methionine <=> 2-Octaprenyl-3-methyl-6-methoxy-1,4-benzoquinone + S-Adenosyl-L-homocysteine (R04990). Catalysed by demethylmenaquinone methyltransferase / 2-methoxy-6-polyprenyl-1,4-benzoquinol methylase: B5808_14230.
  dTDP-6-deoxy-beta-L-talose <=> dTDP-L-rhamnose (R10279, EC 5.1.3.25). Catalysed by dTDP-L-rhamnose 4-epimerase: B5808_08320.
  meso-2,3-Butanediol <=> (S)-Acetoin. meso-2,3-Butanediol + NAD+ <=> (S)-Acetoin + NADH + H+ (R10504, EC 1.1.1.-). Catalysed by (R,R)-butanediol dehydrogenase / meso-butanediol dehydrogenase / diacetyl reductase: B5808_16935.
  Very-long-chain acyl-CoA <=> Very-long-chain alpha-carboxyacyl-CoA. ATP + Very-long-chain acyl-CoA + HCO3- <=> ADP + Orthophosphate + Very-long-chain alpha-carboxyacyl-CoA (R13256, EC 6.4.1.-). Catalysed by acetyl-CoA/propionyl-CoA/long-chain acyl-CoA carboxylase, biotin carboxylase, biotin carboxyl carrier protein: B5808_12930; propionyl-CoA/long-chain acyl-CoA carboxylase carboxyl transferase subunit: B5808_12890.
  Bilirubin <=> Biliverdin. Bilirubin + Oxidised coenzyme F420-(gamma-Glu)n <=> Biliverdin + Reduced coenzyme F420-(gamma-Glu)n (R12481, EC 1.3.98.-). Catalysed by F420H(2)-dependent biliverdin reductase: B5808_00245.
  UDP-glucose <=> D-Glucose 1-phosphate. UTP + D-Glucose 1-phosphate <=> Diphosphate + UDP-glucose (R00289, EC 2.7.7.9). Catalysed by UTP--glucose-1-phosphate uridylyltransferase: B5808_05660.
  D-Fructose <=> D-Fructose 6-phosphate. ATP + D-Fructose <=> ADP + D-Fructose 6-phosphate (R00760, EC 2.7.1.4). Catalysed by fructokinase: B5808_01555.
  Sucrose <=> D-Fructose. Sucrose + H2O <=> D-Fructose + D-Glucose (R00801, EC 3.2.1.20). Catalysed by alpha-glucosidase: B5808_14165.
  UDP-glucose <=> alpha,alpha'-Trehalose 6-phosphate. UDP-glucose + alpha-D-Glucose 6-phosphate <=> UDP + alpha,alpha'-Trehalose 6-phosphate (R02737, EC 2.4.1.15). Catalysed by trehalose 6-phosphate synthase: B5808_12505.
  alpha,alpha'-Trehalose 6-phosphate <=> alpha,alpha-Trehalose. alpha,alpha'-Trehalose 6-phosphate + H2O <=> alpha,alpha-Trehalose + Orthophosphate (R02778, EC 3.1.3.12). Catalysed by trehalose 6-phosphate phosphatase: B5808_12500.
  (S)-3-Methyl-2-oxopentanoic acid + Enzyme N6-(lipoyl)lysine <=> [Dihydrolipoyllysine-residue (2-methylpropanoyl)transferase] S-(2-methylbutanoyl)dihydrolipoyllysine + CO2 (R04225, EC 1.2.4.4). Catalysed by 2-oxoisovalerate dehydrogenase E1 component subunit alpha: B5808_08355, B5808_18870; 2-oxoisovalerate dehydrogenase E1 component subunit beta: B5808_18865; 2-oxoisovalerate dehydrogenase E1 component: B5808_11410, B5808_16925.
  Prephytoene diphosphate <=> all-trans-Phytoene + Diphosphate (R07270, EC 2.5.1.32). Catalysed by 15-cis-phytoene synthase: B5808_18545.
  Enzyme N6-(dihydrolipoyl)lysine + NAD+ <=> Enzyme N6-(lipoyl)lysine + NADH + H+ (R07618, EC 1.8.1.4). Catalysed by dihydrolipoyl dehydrogenase: B5808_08420, B5808_09745.

## Modules complete in this genome
  Valine/isoleucine biosynthesis, pyruvate => valine / 2-oxobutanoate => isoleucine (M00019)
  Cysteine biosynthesis, serine => cysteine (M00021)
  Riboflavin biosynthesis, plants and bacteria, GTP => riboflavin/FMN/FAD (M00125)
  C10-C20 isoprenoid biosynthesis, bacteria (M00364)
  C10-C20 isoprenoid biosynthesis, archaea (M00365)
  Histidine biosynthesis, PRPP => histidine (M00026)
  Glyoxylate cycle (M00012)
  Threonine biosynthesis, aspartate => homoserine => threonine (M00018)
  C5 isoprenoid biosynthesis, non-mevalonate pathway (M00096)
  Leucine biosynthesis, 2-oxoisovalerate => 2-oxoisocaproate (M00432)
  dTDP-L-Rha biosynthesis, Glc-1P => dTDP-L-Rha (M00793)
  Ornithine-ammonia cycle (M00978)

## Related pathways
  Glycolysis / Gluconeogenesis; Citrate cycle (TCA cycle); Pentose phosphate pathway; Ascorbate and aldarate metabolism; Ubiquinone and other terpenoid-quinone biosynthesis; Arginine biosynthesis; Purine metabolism; Alanine, aspartate and glutamate metabolism; Glycine, serine and threonine metabolism; Monobactam biosynthesis; Cysteine and methionine metabolism; Valine, leucine and isoleucine degradation; Valine, leucine and isoleucine biosynthesis; Lysine biosynthesis; Penicillin and cephalosporin biosynthesis; Carbapenem biosynthesis; Histidine metabolism; Tryptophan metabolism; Phenylalanine, tyrosine and tryptophan biosynthesis; Novobiocin biosynthesis; Phenazine biosynthesis; Cyanoamino acid metabolism; Starch and sucrose metabolism; Streptomycin biosynthesis; Polyketide sugar unit biosynthesis; Acarbose and validamycin biosynthesis; Glycerophospholipid metabolism; alpha-Linolenic acid metabolism; Glyoxylate and dicarboxylate metabolism; Butanoate metabolism; Riboflavin metabolism; Pantothenate and CoA biosynthesis; Porphyrin metabolism; Terpenoid backbone biosynthesis; Carotenoid biosynthesis; Biosynthesis of various plant secondary metabolites
